E. coli iJR904 (bioasp/meneco-pp): Threonine and Lysine Metabolism
Organism: an organism or community that the file does not name
16 reactions.
The model file names no subsystems; reactions are grouped by the subsystem or pathway that their identifiers have in BiGG, VMH, KEGG or MetaCyc, so a group may be only a fragment of its pathway.

1. Aspartate kinase, EC 2.7.2.4
   asp-L + ATP C10H12N5O13P3 <=> ADP C10H12N5O10P2 + 4-Phospho-L-aspartate  (cytosol)

2. Aspartate-semialdehyde dehydrogenase, EC 1.2.1.11
   L-Aspartate 4-semialdehyde + Nicotinamide adenine dinucleotide phosphate + Phosphate <=> H+ + Nicotinamide adenine dinucleotide phosphate - reduced + 4-Phospho-L-aspartate  (cytosol)

3. L-allo-threonine dehydrogenase, EC 1.1.1.381
   athr-L + Nicotinamide adenine dinucleotide phosphate <=> L-2-Amino-3-oxobutanoate + H+ + Nicotinamide adenine dinucleotide phosphate - reduced  (cytosol)

4. L-2-amino-3-oxobutanoate decarboxylation (spontaneous), EC 1.1.1.381
   L-2-Amino-3-oxobutanoate + H+ => CO2 + Aminoacetone  (cytosol)

5. Homoserine dehydrogenase (NADPH), EC 1.1.1.3
   hom-L + Nicotinamide adenine dinucleotide phosphate <=> H+ + Nicotinamide adenine dinucleotide phosphate - reduced + L-Aspartate 4-semialdehyde  (cytosol)

6. Dihydrodipicolinate synthase
   L-Aspartate 4-semialdehyde + Pyruvate => 2,3-Dihydrodipicolinate + H+ + 2 H2O  (cytosol)

7. Dihydrodipicolinate reductase (NADPH), EC 1.3.1.26
   2,3-Dihydrodipicolinate + H+ + Nicotinamide adenine dinucleotide phosphate - reduced => Nicotinamide adenine dinucleotide phosphate + 2,3,4,5-Tetrahydrodipicolinate  (cytosol)

8. Tetrahydrodipicolinate succinylase, EC 2.3.1.117
   H2O + Succinyl-CoA + 2,3,4,5-Tetrahydrodipicolinate => N-Succinyl-2-L-amino-6-oxoheptanedioate + Coenzyme A  (cytosol)

9. Succinyldiaminopimelate transaminase, EC 2.6.1.17
   2-Oxoglutarate + N-Succinyl-LL-2,6-diaminoheptanedioate <=> glu-L + N-Succinyl-2-L-amino-6-oxoheptanedioate  (cytosol)

10. Homoserine kinase, EC 2.7.1.39
   ATP C10H12N5O13P3 + hom-L => ADP C10H12N5O10P2 + H+ + O-Phospho-L-homoserine  (cytosol)

11. Threonine synthase, EC 4.2.3.1
   H2O + O-Phospho-L-homoserine => thr-L + Phosphate  (cytosol)

12. Phospho-L-threonine phosphatase (periplasmic), EC 3.1.3
   H2O + L-Threonine O-3-phosphate => Phosphate + thr-L  (periplasm)

13. Succinyl-diaminopimelate desuccinylase, EC 3.5.1.18
   H2O + N-Succinyl-LL-2,6-diaminoheptanedioate => Succinate + 26dap-LL  (cytosol)

14. Diaminopimelate epimerase, EC 5.1.1.7
   26dap-LL <=> Meso-2,6-Diaminoheptanedioate  (cytosol)

15. Diaminopimelate decarboxylase, EC 4.1.1.20
   Meso-2,6-Diaminoheptanedioate + H+ => CO2 + lys-L  (cytosol)

16. Lysine decarboxylase, EC 4.1.1.18
   H+ + lys-L => CO2 + 1,5-Diaminopentane  (cytosol)